# Riboflavin metabolism - Natrarchaeobaculum sulfurireducens AArc1
KEGG pathway nan00740
Organism: Natrarchaeobaculum sulfurireducens AArc1 (Prokaryotes > Archaea > Methanobacteriota > Natrarchaeobaculum)
Genes are placed on KEGG's reference pathway by orthology. The organism may not use every step.
Class: Metabolism > Metabolism of cofactors and vitamins

## Riboflavin biosynthesis, fungi, GTP => riboflavin/FMN/FAD (module M00911, partly present)
1. GTP => 2,5-Diamino-6-(5-phospho-D-ribosylamino)pyrimidin-4(3H)-one. Reaction R00425. No gene is listed for this step.
2. 2,5-Diamino-6-(5-phospho-D-ribosylamino)pyrimidin-4(3H)-one => 2,5-Diamino-6-(5-phospho-D-ribitylamino)pyrimidin-4(3H)-one. 2,5-Diamino-6-(5-phospho-D-ribosylamino)pyrimidin-4(3H)-one + NADH + H+ <=> 2,5-Diamino-6-(5-phospho-D-ribitylamino)pyrimidin-4(3H)-one + NAD+ (R09375, EC 1.1.1.302). Catalysed by 2,5-diamino-6-(ribosylamino)-4(3H)-pyrimidinone 5'-phosphate reductase: AArc1_2320. Alternatively: 2,5-Diamino-6-(5-phospho-D-ribosylamino)pyrimidin-4(3H)-one + NADPH + H+ <=> 2,5-Diamino-6-(5-phospho-D-ribitylamino)pyrimidin-4(3H)-one + NADP+ (R09376, EC 1.1.1.302). Catalysed by 2,5-diamino-6-(ribosylamino)-4(3H)-pyrimidinone 5'-phosphate reductase: AArc1_2320.
3. 2,5-Diamino-6-(5-phospho-D-ribitylamino)pyrimidin-4(3H)-one => 5-Amino-6-(5'-phospho-D-ribitylamino)uracil. Reaction R09377. No gene is listed for this step.
4. 5-Amino-6-(5'-phospho-D-ribitylamino)uracil => 5-Amino-6-(1-D-ribitylamino)uracil. Reaction R07280. No gene is listed for this step.
5. New starting compound: D-Ribulose 5-phosphate => L-3,4-Dihydroxybutan-2-one 4-phosphate. D-Ribulose 5-phosphate <=> L-3,4-Dihydroxybutan-2-one 4-phosphate + Formate (R07281, EC 4.1.99.12). Catalysed by 3,4-dihydroxy 2-butanone 4-phosphate synthase: AArc1_0804.
6. 5-Amino-6-(1-D-ribitylamino)uracil + L-3,4-Dihydroxybutan-2-one 4-phosphate => 6,7-Dimethyl-8-(D-ribityl)lumazine. 5-Amino-6-(1-D-ribitylamino)uracil + L-3,4-Dihydroxybutan-2-one 4-phosphate <=> 6,7-Dimethyl-8-(D-ribityl)lumazine + 2 H2O + Orthophosphate (R04457, EC 2.5.1.78). Catalysed by 6,7-dimethyl-8-ribityllumazine synthase: AArc1_2580.
7. 6,7-Dimethyl-8-(D-ribityl)lumazine => Riboflavin. 2 6,7-Dimethyl-8-(D-ribityl)lumazine <=> Riboflavin + 5-Amino-6-(1-D-ribitylamino)uracil (R00066, EC 2.5.1.9). Catalysed by riboflavin synthase: AArc1_0428.
8. Riboflavin => FMN. Reaction R00549. No gene is listed for this step.
9. FMN => FAD. ATP + FMN <=> Diphosphate + FAD (R00161, EC 2.7.7.2). Catalysed by FAD synthetase: AArc1_1449.

## Further reactions
  GTP => 2-Amino-5-formylamino-6-(5-phospho-D-ribosylamino)pyrimidin-4(3H)-one. GTP + 3 H2O <=> 2-Amino-5-formylamino-6-(5-phospho-D-ribosylamino)pyrimidin-4(3H)-one + 2 Orthophosphate (R07306, EC 3.5.4.29). Catalysed by GTP cyclohydrolase IIa: AArc1_1987, AArc1_5063.
  Riboflavin => FMN. CTP + Riboflavin <=> CDP + FMN (R08574, EC 2.7.1.161). Catalysed by riboflavin kinase, archaea type: AArc1_0803.
  Reduced FMN => Dimethylbenzimidazole. Reduced FMN + Oxygen <=> Dimethylbenzimidazole + D-Erythrose 4-phosphate + H2O (R09083, EC 1.13.11.79). Catalysed by 5,6-dimethylbenzimidazole synthase: AArc1_1573.
  Dimethylallyl diphosphate => Dimethylallyl phosphate. Dimethylallyl diphosphate + H2O <=> Dimethylallyl phosphate + Orthophosphate (R12896, EC 3.6.1.-). Catalysed by ADP-ribose diphosphatase: AArc1_0172, AArc1_2901.
  Prenol => Dimethylallyl phosphate. Prenol + ATP <=> Dimethylallyl phosphate + ADP (R12897, EC 2.7.1.-). Catalysed by hydroxyethylthiazole kinase: AArc1_3461.
